Vitamin B12 metabolism in Burkholderia cenocepacia HI2424
Subsystem of AGORA2 Burkholderia cenocepacia HI2424, a genome-scale metabolic model of Burkholderia cenocepacia HI2424, version 2.01. It holds 33 reactions and 36 genes.

- ATP + Cobinamide + proton <=> Adenosyl cobinamide + triphosphate(5-) in the cytosol. Cobinamide adenyltransferase (EC 2.5.1.17), encoded by BCEN2424_RS08170.
- adenosyl-cobyric acid + 1-Aminopropan-2-ol <=> Adenosyl cobinamide + Water in the cytosol. adenosylcobinamide amidohydrolase (EC 3.5.1.90), encoded by WP_011549430.1 or WP_011546391.1 or WP_011544866.1.
- Adenosyl cobinamide + ATP => Adenosyl cobinamide phosphate + ADP + proton in the cytosol. Adenosyl cobinamide kinase (EC 2.7.1.156), encoded by BCEN2424_RS12235.
- Adenosyl cobinamide phosphate + GTP + proton => Adenosine-GDP-cobinamide + Diphosphate in the cytosol. Adenosyl cobinamide phosphate guanyltransferase (EC 2.7.1.156), encoded by 331272.8.2497_35.peg.
- Adenosine-GDP-cobinamide + N1-(alpha-D-ribosyl)-5,6-dimethylbenzimidazole => Adenosylcobalamin + GMP + proton in the cytosol. Adenosylcobalamin 5-phosphate synthase (EC 3.1.3.73), encoded by 331272.8.2502_37.peg.
- Adenosyl cobinamide + GTP => Adenosyl cobinamide phosphate + GDP + proton in the cytosol. Adenosyl cobinamide kinase (GTP) (EC 2.7.1.156), encoded by BCEN2424_RS12235.
- S-Adenosyl-L-methionine + cobalt-precorrin 3 => S-Adenosyl-L-homocysteine + cobalt-precorrin 4 in the cytosol. precorrin-3B C17-methyltransferase (EC 2.1.1.131), encoded by 331272.8.1667_9.peg or 331272.8.1687_9.peg.
- S-Adenosyl-L-methionine + Precorrin 1 <=> S-Adenosyl-L-homocysteine + dihydrosirohydrochlorin in the cytosol. S adenosyl L methionine precorrin 1 C methyltransferase, encoded by BCEN2424_RS08180 or BCEN2424_RS12350 or BCEN2424_RS22305.
- S-Adenosyl-L-methionine + Uroporphyrinogen III <=> S-Adenosyl-L-homocysteine + proton + Precorrin 1 in the cytosol. S adenosyl L methionine uroporphyrinogen III C methyltransferase, encoded by BCEN2424_RS08180 or BCEN2424_RS22305 or BCEN2424_RS12350.
- S-Adenosyl-L-methionine + dihydrosirohydrochlorin => S-Adenosyl-L-homocysteine + proton + Precorrin 3 A in the cytosol. precorrin-2 C20-methyltransferase (EC 2.1.1.130), encoded by 331272.8.1688.peg.
- proton + 0.5 O2 + Precorrin 3 A => Precorrin 3B in the cytosol. Cobalamin biosynthesis protein CobG (EC 1.14.13.83), encoded by 331272.8.1690_40.peg.
- S-Adenosyl-L-methionine + Precorrin 3B => S-Adenosyl-L-homocysteine + 3 proton + Precorrin 4 in the cytosol. precorrin-3B C17-methyltransferase (EC 2.1.1.131), encoded by 331272.8.1667_9.peg or 331272.8.1687_9.peg.
- S-Adenosyl-L-methionine + Precorrin 4 => S-Adenosyl-L-homocysteine + proton + Precorrin 5 in the cytosol. precorrin-4 C11-methyltransferase (EC 2.1.1.133), encoded by 331272.8.1694.peg.
- dihydrosirohydrochlorin + Nicotinamide adenine dinucleotide => proton + Nicotinamide adenine dinucleotide - reduced + sirohydrochlorin in the cytosol. sirohydrochlorin dehydrogenase (NAD) (EC 1.3.1.76, 2.1.1.107), encoded by 331272.8.1668_2.peg or 331272.8.2520_2.peg or 331272.8.4629_2.peg.
- Co2+ + sirohydrochlorin => cobalt-precorrin 2 + proton in the cytosol. sirohydrochlorin cobaltochelatase, irreversible (EC 4.99.1.3), encoded by 331272.8.2519_4.peg.
- Fe2+ + sirohydrochlorin => 3 proton + Siroheme in the cytosol. sirohydrochlorin ferrochelatase (EC 2.1.1.107, 1.3.1.76, 4.99.1.4), no gene assigned.
- S-Adenosyl-L-methionine + Cobalt-precorrin-5b => S-Adenosyl-L-homocysteine + cobalt-precorrin 6 in the cytosol. Precorrin-5 C1-methyltransferase, step 2, encoded by 331272.8.1692_13.peg.
- cobalt-precorrin 6 + proton + Nicotinamide adenine dinucleotide phosphate - reduced => cobalt-dihydro-precorrin 6 + Nicotinamide adenine dinucleotide phosphate in the cytosol. precorrin-6A reductase (EC 1.3.1.54), encoded by 331272.8.1693_15.peg.
- 2 S-Adenosyl-L-methionine + cobalt-dihydro-precorrin 6 => 2 S-Adenosyl-L-homocysteine + Carbon dioxide + cobalt-precorrin 8 + proton in the cytosol. precorrin-6Y C5,15-methyltransferase (decarboxylating) (EC 2.1.1.132), encoded by 331272.8.1691_21_17.peg.
- cobalt-precorrin 8 <=> Cobyrinate in the cytosol. precorrin-8X methylmutase (EC 5.4.1.2), encoded by 331272.8.1689_24.peg.
- 2 ATP + Cobyrinate + 2 L-glutamine + Water => 2 ADP + Cob(II)yrinate a,c diamide + 2 L-glutamate + proton + Diphosphate in the cytosol. Cob(II)yrinate a,c-diamide synthase (glutamine-hydrolysing) (EC 6.3.1.-), encoded by 331272.8.1665_27.peg.
- 2 Cob(II)yrinate a,c diamide + Nicotinamide adenine dinucleotide - reduced => 2 Cob(I)yrinate a,c diamide + proton + Nicotinamide adenine dinucleotide in the cytosol. cob(II)yrinic acid a,c-diamide reductase (EC 1.16.8.1), encoded by BCEN2424_RS04075.
- ATP + Cob(I)yrinate a,c diamide + proton => Adenosyl cobyrinate diamide + triphosphate(5-) in the cytosol. cob(I)yrinic acid a,c-diamide adenosyltransferase (EC 2.5.1.17), encoded by 331272.8.1666_29.peg or 331272.8.736_31.peg.
- Adenosyl cobyrinate diamide + 4 ATP + 4 L-glutamine + 4 Water => adenosyl-cobyric acid + 4 ADP + 4 L-glutamate + 4 proton + 4 hydrogenphosphate in the cytosol. adenosylcobyric acid synthase (glutamine-hydrolysing) (EC 6.3.5.10), encoded by 331272.8.2496.peg.
- adenosyl-cobyric acid + D-1-Aminopropan-2-ol O-phosphate + ATP => Adenosyl cobinamide phosphate + ADP + proton + hydrogenphosphate in the cytosol. adenosylcobinamide-phosphate synthase (EC 6.3.1.10), encoded by 331272.8.1076_33.peg or 331272.8.2498_33.peg.
- 2 S-Adenosyl-L-methionine + Coproporphyrinogen III => 2 Carbon dioxide + 2 5-Deoxyadenosine + 2 L-methionine + Protoporphyrinogen IX in the cytosol. Oxygen Independent coproporphyrinogen-III oxidase (EC 1.3.99.22), encoded by BCEN2424_RS04515.
- proton + Nicotinamide adenine dinucleotide phosphate - reduced + Precorrin 6A => Nicotinamide adenine dinucleotide phosphate + Precorrin 6B in the cytosol. precorrin-6A reductase (EC 1.3.1.54), encoded by 331272.8.1693_15.peg.
- 2 S-Adenosyl-L-methionine + Precorrin 6B => 2 S-Adenosyl-L-homocysteine + Carbon dioxide + 2 proton + Precorrin 8 in the cytosol. precorrin-6Y C5,15-methyltransferase (decarboxylating) (EC 2.1.1.132), encoded by 331272.8.1691_21_17.peg.
- proton + Precorrin 8 => Hydrogenobyrinate in the cytosol. precorrin-8X methylmutase (EC 5.4.1.2), encoded by 331272.8.1689_24.peg.
- 2 ATP + 2 L-glutamine + Water + Hydrogenobyrinate => 2 ADP + 2 L-glutamate + proton + Hydrogenobyrinate a,c diamide + Diphosphate in the cytosol. Hydrogenobyrinate  <=> Hydrogenobyrinate a,c diamide (EC 6.3.5.9, 6.3.5.11), encoded by 331272.8.1665_27.peg.
- ATP + Co2+ + Water + Hydrogenobyrinate a,c diamide => ADP + Cob(II)yrinate a,c diamide + 3 proton + hydrogenphosphate in the cytosol. cobaltochelatase (EC 6.6.1.2), encoded by 331272.8.1671_49.peg or 331272.8.1673_48.peg or 331272.8.1674_47.peg.
- N1-(5-Phospho-alpha-D-ribosyl)-5,6-dimethylbenzimidazole + Water => hydrogenphosphate + N1-(alpha-D-ribosyl)-5,6-dimethylbenzimidazole in the cytosol. alpha-ribazole 5-phosphate phosphatase (EC 3.1.3.-), encoded by BCEN2424_RS12255.
- proton + L-Threonine O-3-phosphate => D-1-Aminopropan-2-ol O-phosphate + Carbon dioxide in the cytosol. threonine-phosphate decarboxylase (EC 4.1.1.81), encoded by 331272.8.2499.peg.